Reactions with no subsystem in an organism or community that the file does not name (part 4 of 494)
Subsystem of ME_matrix_GlcAer_WT (opencobra/cobratoolbox), a genome-scale metabolic model of an organism or community that the file does not name. It holds 61636 reactions.

- RrmJ_mono + amet + b0204_v1_RNA_16 <-> b0204_v1_RNA_16_RrmJ_mono. b0204_v1_RNA_16_modif_1, no gene assigned.
- b0204_v1_RNA_16_RrmJ_mono -> RrmJ_mono_inact + S-Adenosyl-L-homocysteine + b0204_v1_RNA_17 + H+. b0204_v1_RNA_16_modif_2, no gene assigned.
- RluC_mono + b0204_v1_RNA_17 <-> b0204_v1_RNA_17_RluC_mono. b0204_v1_RNA_17_modif_1, no gene assigned.
- b0204_v1_RNA_17_RluC_mono -> RluC_mono_inact + b0204_v1_RNA_18. b0204_v1_RNA_17_modif_2, no gene assigned.
- YjbC_mono + b0204_v1_RNA_18 <-> b0204_v1_RNA_18_YjbC_mono. b0204_v1_RNA_18_modif_1, no gene assigned.
- b0204_v1_RNA_18_YjbC_mono -> YjbC_mono_inact + b0204_v1_RNA_19. b0204_v1_RNA_18_modif_2, no gene assigned.
- YjbC_mono_inact -> YjbC_mono + YjbC_mono_Prot_min_slack + YjbC_mono_Prot_max_slack. YjbC_mono_RECYCL, no gene assigned.
- YjbC_mono + b0204_RNA_18 <-> b0204_RNA_18_YjbC_mono. b0204_RNA_18_modif_1, no gene assigned.
- b0204_RNA_18_YjbC_mono -> YjbC_mono_inact + b0204_RNA_19. b0204_RNA_18_modif_2, no gene assigned.
- RluB_mono + b0204_RNA_19 <-> b0204_RNA_19_RluB_mono. b0204_RNA_19_modif_1, no gene assigned.
- b0204_RNA_19_RluB_mono -> RluB_mono_inact + b0204_RNA_20. b0204_RNA_19_modif_2, no gene assigned.
- RluB_mono_inact -> RluB_mono + RluB_mono_Prot_min_slack + RluB_mono_Prot_max_slack. RluB_mono_RECYCL, no gene assigned.
- RluB_mono + b0204_v1_RNA_19 <-> b0204_v1_RNA_19_RluB_mono. b0204_v1_RNA_19_modif_1, no gene assigned.
- b0204_v1_RNA_19_RluB_mono -> RluB_mono_inact + b0204_v1_RNA_20. b0204_v1_RNA_19_modif_2, no gene assigned.
- RrmA_dim + amet + b0204_v1_RNA_20 <-> b0204_v1_RNA_20_RrmA_dim. b0204_v1_RNA_20_modif_1, no gene assigned.
- b0204_v1_RNA_20_RrmA_dim -> RrmA_dim_inact + S-Adenosyl-L-homocysteine + b0204_v1_RNA_21 + H+. b0204_v1_RNA_20_modif_2, no gene assigned.
- RrmA_dim_inact -> RrmA_dim + RrmA_dim_Prot_min_slack + RrmA_dim_Prot_max_slack. RrmA_dim_RECYCL, no gene assigned.
- 2 RrmA_mono <-> RrmA_dim. RrmA_DIM, no gene assigned.
- RrmA_dim + amet + b0204_RNA_20 <-> b0204_RNA_20_RrmA_dim. b0204_RNA_20_modif_1, no gene assigned.
- b0204_RNA_20_RrmA_dim -> RrmA_dim_inact + S-Adenosyl-L-homocysteine + b0204_RNA_21 + H+. b0204_RNA_20_modif_2, no gene assigned.
- RluA_mono + b0204_RNA_21 <-> b0204_RNA_21_RluA_mono. b0204_RNA_21_modif_1, no gene assigned.
- b0204_RNA_21_RluA_mono -> RluA_mono_inact + b0204_RNA_22. b0204_RNA_21_modif_2, no gene assigned.
- RluA_mono_inact -> RluA_mono + RluA_mono_Prot_min_slack + RluA_mono_Prot_max_slack. RluA_mono_RECYCL, no gene assigned.
- RluA_mono + b0204_v1_RNA_21 <-> b0204_v1_RNA_21_RluA_mono. b0204_v1_RNA_21_modif_1, no gene assigned.
- b0204_v1_RNA_21_RluA_mono -> RluA_mono_inact + b0204_v1_RNA_22. b0204_v1_RNA_21_modif_2, no gene assigned.
- RluA_mono + b1909_tRNA_3 <-> b1909_tRNA_3_RluA_mono_cplx. b1909_tRNA_32_MODIF_1, no gene assigned.
- b1909_tRNA_3_RluA_mono_cplx -> RluA_mono_inact + b1909_tRNA_4. b1909_tRNA_32_MODIF_2, no gene assigned.
- IscS_dim_S-SH + MiaA_dim + MiaB_mono + 2 amet + b1909_tRNA_4 + dmpp + Flavodoxin (reduced) - obsolete <-> b1909_tRNA_4_MiaA_dim-MiaB_mono_cplx. b1909_tRNA_37_MODIF_1, no gene assigned.
- b1909_tRNA_4_MiaA_dim-MiaB_mono_cplx -> IscS_dim_S-H + MiaA_dim_inact + MiaB_mono_inact + S-Adenosyl-L-homocysteine + b1909_tRNA_5 + dad-5 + Flavodoxin (oxidized) - obsolete + 2 H+ + met-L + Diphosphate. b1909_tRNA_37_MODIF_2, no gene assigned.
- MiaA_dim_inact -> MiaA_dim + MiaA_dim_Prot_min_slack + MiaA_dim_Prot_max_slack. MiaA_dim_RECYCL, no gene assigned.
- 2 MiaA_mono <-> MiaA_dim. MiaA_DIM, no gene assigned.
- IscS_dim_S-SH + MiaA_dim + MiaB_mono + 2 amet + b0971_tRNA_5 + dmpp + Flavodoxin (reduced) - obsolete <-> b0971_tRNA_5_MiaA_dim-MiaB_mono_cplx. b0971_tRNA_37_MODIF_1, no gene assigned.
- b0971_tRNA_5_MiaA_dim-MiaB_mono_cplx -> IscS_dim_S-H + MiaA_dim_inact + MiaB_mono_inact + S-Adenosyl-L-homocysteine + b0971_tRNA_6 + dad-5 + Flavodoxin (oxidized) - obsolete + 2 H+ + met-L + Diphosphate. b0971_tRNA_37_MODIF_2, no gene assigned.
- MiaB_mono_inact -> MiaB_mono + MiaB_mono_Prot_min_slack + MiaB_mono_Prot_max_slack. MiaB_mono_RECYCL, no gene assigned.
- IscS_dim_S-SH + MiaA_dim + MiaB_mono + 2 amet + b1230_tRNA_2 + dmpp + Flavodoxin (reduced) - obsolete <-> b1230_tRNA_2_MiaA_dim-MiaB_mono_cplx. b1230_tRNA_37_MODIF_1, no gene assigned.
- b1230_tRNA_2_MiaA_dim-MiaB_mono_cplx -> IscS_dim_S-H + MiaA_dim_inact + MiaB_mono_inact + S-Adenosyl-L-homocysteine + b1230_tRNA_3 + dad-5 + Flavodoxin (oxidized) - obsolete + 2 H+ + met-L + Diphosphate. b1230_tRNA_37_MODIF_2, no gene assigned.
- TruA_dim + b1230_tRNA_3 <-> b1230_tRNA_3_TruA_dim_cplx. b1230_tRNA_39_MODIF_1, no gene assigned.
- b1230_tRNA_3_TruA_dim_cplx -> TruA_dim_inact + b1230_tRNA_4. b1230_tRNA_39_MODIF_2, no gene assigned.
- TruA_dim_inact -> TruA_dim + TruA_dim_Prot_min_slack + TruA_dim_Prot_max_slack. TruA_dim_RECYCL, no gene assigned.
- 2 TruA_mono <-> TruA_dim. TruA_DIM, no gene assigned.
- TruA_dim + b0536_tRNA_3 <-> b0536_tRNA_3_TruA_dim_cplx. b0536_tRNA_40_MODIF_1, no gene assigned.
- b0536_tRNA_3_TruA_dim_cplx -> TruA_dim_inact + b0536_tRNA_4. b0536_tRNA_40_MODIF_2, no gene assigned.
- TrmA_mono + amet + b0536_tRNA_4 <-> b0536_tRNA_4_TrmA_mono_cplx. b0536_tRNA_54_MODIF_1, no gene assigned.
- b0536_tRNA_4_TrmA_mono_cplx -> TrmA_mono_inact + S-Adenosyl-L-homocysteine + b0536_tRNA_5 + H+. b0536_tRNA_54_MODIF_2, no gene assigned.
- TrmA_mono_inact -> TrmA_mono + TrmA_mono_Prot_min_slack + TrmA_mono_Prot_max_slack. TrmA_mono_RECYCL, no gene assigned.
- TrmA_mono + amet + b0202_tRNA_5 <-> b0202_tRNA_5_TrmA_mono_cplx. b0202_tRNA_54_MODIF_1, no gene assigned.
- b0202_tRNA_5_TrmA_mono_cplx -> TrmA_mono_inact + S-Adenosyl-L-homocysteine + b0202_tRNA_6 + H+. b0202_tRNA_54_MODIF_2, no gene assigned.
- TruB_mono + b0202_tRNA_6 <-> b0202_tRNA_6_TruB_mono_cplx. b0202_tRNA_55_MODIF_1, no gene assigned.
- b0202_tRNA_6_TruB_mono_cplx -> TruB_mono_inact + b0202_tRNA_7. b0202_tRNA_55_MODIF_2, no gene assigned.
- TruB_mono_inact -> TruB_mono + TruB_mono_Prot_min_slack + TruB_mono_Prot_max_slack. TruB_mono_RECYCL, no gene assigned.
- TruB_mono + b0202_v1_tRNA_6 <-> b0202_v1_tRNA_6_TruB_mono_cplx. b0202_v1_tRNA_55_MODIF_1, no gene assigned.
- b0202_v1_tRNA_6_TruB_mono_cplx -> TruB_mono_inact + b0202_v1_tRNA_7. b0202_v1_tRNA_55_MODIF_2, no gene assigned.
- YqcB_mono + b0202_v1_tRNA_7 <-> b0202_v1_tRNA_7_YqcB_mono_cplx. b0202_v1_tRNA_65_MODIF_1, no gene assigned.
- b0202_v1_tRNA_7_YqcB_mono_cplx -> YqcB_mono_inact + ileV_tRNA. b0202_v1_tRNA_65_MODIF_2, no gene assigned.
- YqcB_mono_inact -> YqcB_mono + YqcB_mono_Prot_min_slack + YqcB_mono_Prot_max_slack. YqcB_mono_RECYCL, no gene assigned.
- YqcB_mono + b0202_tRNA_7 <-> b0202_tRNA_7_YqcB_mono_cplx. b0202_tRNA_65_MODIF_1, no gene assigned.
- b0202_tRNA_7_YqcB_mono_cplx -> YqcB_mono_inact + ileV_tRNA. b0202_tRNA_65_MODIF_2, no gene assigned.
- ileV_tRNA + 0.1 ile1_tRNA_min_slack + 100000 ile1_tRNA_max_slack -> ile1_tRNA. ileV_to_ile1, no gene assigned.
- Ile_RS_ile_Amp + ile1_tRNA -> IleS_mono_inact + AMP C10H12N5O7P + ile1_tRNA_ile + ile1_tRNA_min_slack + ile1_tRNA_max_slack. ile1_tRNA_CHARG, no gene assigned.
- IleS_mono_inact -> IleS_mono + IleS_mono_Prot_min_slack + IleS_mono_Prot_max_slack. IleS_mono_RECYCL, no gene assigned.
- IleS_mono + ATP C10H12N5O13P3 + H2O + ile-L -> Ile_RS_ile_Amp + H+ + Diphosphate. Ile_RS_CHARG, no gene assigned.
- Ile_RS_ile_Amp + ile2_tRNA -> IleS_mono_inact + AMP C10H12N5O7P + ile2_tRNA_ile + ile2_tRNA_min_slack + ile2_tRNA_max_slack. ile2_tRNA_CHARG, no gene assigned.
- EF-Tu.GTP + ile2_tRNA_ile -> EF-Tu.GTP.ile2-tRNA. TC_ile2, no gene assigned.
- 475 EF-G.GTP + 38 EF-Tu.GTP.ala1-tRNA + 18 EF-Tu.GTP.ala2-tRNA + 17 EF-Tu.GTP.arg1-tRNA + 3 EF-Tu.GTP.argX-tRNA + 16 EF-Tu.GTP.asn1-tRNA + 11 EF-Tu.GTP.asp1-tRNA + 8 EF-Tu.GTP.cysT-tRNA + 15 EF-Tu.GTP.gln1-tRNA + 5 EF-Tu.GTP.gln2-tRNA + 9 EF-Tu.GTP.glu1-tRNA + 32 EF-Tu.GTP.gly1-tRNA + 8 EF-Tu.GTP.glyT-tRNA + 5 EF-Tu.GTP.glyU-tRNA + 5 EF-Tu.GTP.hisR-tRNA + 35 EF-Tu.GTP.ile1-tRNA + 4 EF-Tu.GTP.ile2-tRNA + 21 EF-Tu.GTP.leu1-tRNA + 7 EF-Tu.GTP.leu2-tRNA + 17 EF-Tu.GTP.leuU-tRNA + 3 EF-Tu.GTP.leuW-tRNA + 5 EF-Tu.GTP.leuZ-tRNA + 6 EF-Tu.GTP.lys1-tRNA + 19 EF-Tu.GTP.met1-tRNA + 34 EF-Tu.GTP.phe1-tRNA + 10 EF-Tu.GTP.pro1-tRNA + 4 EF-Tu.GTP.pro2-tRNA + 2 EF-Tu.GTP.proL-tRNA + 5 EF-Tu.GTP.proM-tRNA + 5 EF-Tu.GTP.ser1-tRNA + 4 EF-Tu.GTP.ser2-tRNA + 5 EF-Tu.GTP.ser3-tRNA + 2 EF-Tu.GTP.serT-tRNA + 15 EF-Tu.GTP.serV-tRNA + 15 EF-Tu.GTP.thr1-tRNA + 4 EF-Tu.GTP.thr2-tRNA + 3 EF-Tu.GTP.thr3-tRNA + 2 EF-Tu.GTP.thrU-tRNA + 14 EF-Tu.GTP.trpT-tRNA + 11 EF-Tu.GTP.tyr1-tRNA + 12 EF-Tu.GTP.val1-tRNA + 11 EF-Tu.GTP.val2-tRNA + 10 EF-Tu.GTP.val3-tRNA + 2375 mg2 + rib_ini_b0007_1 -> rib_70_elo1_b0007_1_cplx. tl_elo_b0007_1_rib1, no gene assigned.
- 474 H2O + rib_70_elo1_b0007_1_cplx -> 474 EF-G.GDP + 474 EF-Tu.GDP + 38 ala1_tRNA + 18 ala2_tRNA + 17 arg1_tRNA + 3 argX_tRNA + 16 asn1_tRNA + 11 asp1_tRNA + 8 cysT_tRNA + fmet_tRNA + 15 gln1_tRNA + 5 gln2_tRNA + 8 glu1_tRNA + 32 gly1_tRNA + 8 glyT_tRNA + 5 glyU_tRNA + 948 H+ + 5 hisR_tRNA + 35 ile1_tRNA + 4 ile2_tRNA + 21 leu1_tRNA + 7 leu2_tRNA + 17 leuU_tRNA + 3 leuW_tRNA + 5 leuZ_tRNA + 6 lys1_tRNA + 19 met1_tRNA + 2375 mg2 + 34 phe1_tRNA + 948 Phosphate + 10 pro1_tRNA + 4 pro2_tRNA + 2 proL_tRNA + 5 proM_tRNA + rib_70_elo2_b0007_1_cplx + 5 ser1_tRNA + 4 ser2_tRNA + 5 ser3_tRNA + 2 serT_tRNA + 15 serV_tRNA + 15 thr1_tRNA + 4 thr2_tRNA + 3 thr3_tRNA + 2 thrU_tRNA + 14 trpT_tRNA + 11 tyr1_tRNA + 12 val1_tRNA + 11 val2_tRNA + 10 val3_tRNA. tl_elo_b0007_1_rib2, no gene assigned.
- Gly_RS_2gly_2amp + 2 gly1_tRNA -> Gly_RS_tetra_inact + 2 AMP C10H12N5O7P + 2 gly1_tRNA_gly + gly1_tRNA_min_slack + gly1_tRNA_max_slack. gly1_tRNA_CHARGa, no gene assigned.
- Gly_RS_tetra_inact -> Gly_RS_tetra + Gly_RS_tetra_Prot_min_slack + Gly_RS_tetra_Prot_max_slack. Gly_RS_tetra_RECYCL, no gene assigned.
- 2 GlyQ_mono + 2 GlyS_mono <-> Gly_RS_tetra. GlySQ_RS_TETRA, no gene assigned.
- Gly_RS_tetra + 2 ATP C10H12N5O13P3 + 2 gly + 2 H2O -> Gly_RS_2gly_2amp + 2 H+ + 2 Diphosphate. Gly_RS_CHARGa, no gene assigned.
- Gly_RS_2gly_2amp + 2 glyT_tRNA -> Gly_RS_tetra_inact + 2 AMP C10H12N5O7P + 2 glyT_tRNA_gly + glyT_tRNA_min_slack + glyT_tRNA_max_slack. glyT_tRNA_CHARGa, no gene assigned.
- EF-Tu.GTP + glyT_tRNA_gly -> EF-Tu.GTP.glyT-tRNA. TC_glyT, no gene assigned.
- 13300 EF-G.GTP + 1064 EF-Tu.GTP.ala1-tRNA + 504 EF-Tu.GTP.ala2-tRNA + 476 EF-Tu.GTP.arg1-tRNA + 84 EF-Tu.GTP.argX-tRNA + 448 EF-Tu.GTP.asn1-tRNA + 308 EF-Tu.GTP.asp1-tRNA + 224 EF-Tu.GTP.cysT-tRNA + 420 EF-Tu.GTP.gln1-tRNA + 140 EF-Tu.GTP.gln2-tRNA + 252 EF-Tu.GTP.glu1-tRNA + 896 EF-Tu.GTP.gly1-tRNA + 224 EF-Tu.GTP.glyT-tRNA + 140 EF-Tu.GTP.glyU-tRNA + 140 EF-Tu.GTP.hisR-tRNA + 980 EF-Tu.GTP.ile1-tRNA + 112 EF-Tu.GTP.ile2-tRNA + 588 EF-Tu.GTP.leu1-tRNA + 196 EF-Tu.GTP.leu2-tRNA + 476 EF-Tu.GTP.leuU-tRNA + 84 EF-Tu.GTP.leuW-tRNA + 140 EF-Tu.GTP.leuZ-tRNA + 168 EF-Tu.GTP.lys1-tRNA + 532 EF-Tu.GTP.met1-tRNA + 952 EF-Tu.GTP.phe1-tRNA + 280 EF-Tu.GTP.pro1-tRNA + 112 EF-Tu.GTP.pro2-tRNA + 56 EF-Tu.GTP.proL-tRNA + 140 EF-Tu.GTP.proM-tRNA + 140 EF-Tu.GTP.ser1-tRNA + 112 EF-Tu.GTP.ser2-tRNA + 140 EF-Tu.GTP.ser3-tRNA + 56 EF-Tu.GTP.serT-tRNA + 420 EF-Tu.GTP.serV-tRNA + 420 EF-Tu.GTP.thr1-tRNA + 112 EF-Tu.GTP.thr2-tRNA + 84 EF-Tu.GTP.thr3-tRNA + 56 EF-Tu.GTP.thrU-tRNA + 392 EF-Tu.GTP.trpT-tRNA + 308 EF-Tu.GTP.tyr1-tRNA + 336 EF-Tu.GTP.val1-tRNA + 308 EF-Tu.GTP.val2-tRNA + 280 EF-Tu.GTP.val3-tRNA + 66500 mg2 + rib_ini_b0007_28 -> rib_70_elo1_b0007_28_cplx. tl_elo_b0007_28_rib1, no gene assigned.
- 13272 H2O + rib_70_elo1_b0007_28_cplx -> 13272 EF-G.GDP + 13272 EF-Tu.GDP + 1064 ala1_tRNA + 504 ala2_tRNA + 476 arg1_tRNA + 84 argX_tRNA + 448 asn1_tRNA + 308 asp1_tRNA + 224 cysT_tRNA + 28 fmet_tRNA + 420 gln1_tRNA + 140 gln2_tRNA + 224 glu1_tRNA + 896 gly1_tRNA + 224 glyT_tRNA + 140 glyU_tRNA + 26544 H+ + 140 hisR_tRNA + 980 ile1_tRNA + 112 ile2_tRNA + 588 leu1_tRNA + 196 leu2_tRNA + 476 leuU_tRNA + 84 leuW_tRNA + 140 leuZ_tRNA + 168 lys1_tRNA + 532 met1_tRNA + 66500 mg2 + 952 phe1_tRNA + 26544 Phosphate + 280 pro1_tRNA + 112 pro2_tRNA + 56 proL_tRNA + 140 proM_tRNA + rib_70_elo2_b0007_28_cplx + 140 ser1_tRNA + 112 ser2_tRNA + 140 ser3_tRNA + 56 serT_tRNA + 420 serV_tRNA + 420 thr1_tRNA + 112 thr2_tRNA + 84 thr3_tRNA + 56 thrU_tRNA + 392 trpT_tRNA + 308 tyr1_tRNA + 336 val1_tRNA + 308 val2_tRNA + 280 val3_tRNA. tl_elo_b0007_28_rib2, no gene assigned.
- Gly_RS_gly_amp + gly1_tRNA -> Gly_RS_tetra_inact + AMP C10H12N5O7P + gly1_tRNA_gly + gly1_tRNA_min_slack + gly1_tRNA_max_slack. gly1_tRNA_CHARGb, no gene assigned.
- EF-Tu.GTP + gly1_tRNA_gly -> EF-Tu.GTP.gly1-tRNA. TC_gly1, no gene assigned.
- 5688 EF-G.GTP + 648 EF-Tu.GTP.ala1-tRNA + 54 EF-Tu.GTP.ala2-tRNA + 288 EF-Tu.GTP.arg1-tRNA + 198 EF-Tu.GTP.asn1-tRNA + 378 EF-Tu.GTP.asp1-tRNA + 54 EF-Tu.GTP.cysT-tRNA + 252 EF-Tu.GTP.gln1-tRNA + 18 EF-Tu.GTP.gln2-tRNA + 450 EF-Tu.GTP.glu1-tRNA + 270 EF-Tu.GTP.gly1-tRNA + 36 EF-Tu.GTP.glyU-tRNA + 36 EF-Tu.GTP.hisR-tRNA + 468 EF-Tu.GTP.ile1-tRNA + 450 EF-Tu.GTP.leu1-tRNA + 36 EF-Tu.GTP.leu2-tRNA + 108 EF-Tu.GTP.leuU-tRNA + 396 EF-Tu.GTP.lys1-tRNA + 72 EF-Tu.GTP.met1-tRNA + 126 EF-Tu.GTP.phe1-tRNA + 144 EF-Tu.GTP.pro1-tRNA + 18 EF-Tu.GTP.pro2-tRNA + 18 EF-Tu.GTP.proM-tRNA + 72 EF-Tu.GTP.ser1-tRNA + 90 EF-Tu.GTP.ser2-tRNA + 18 EF-Tu.GTP.ser3-tRNA + 36 EF-Tu.GTP.serT-tRNA + 72 EF-Tu.GTP.serV-tRNA + 216 EF-Tu.GTP.thr1-tRNA + 54 EF-Tu.GTP.thr2-tRNA + 18 EF-Tu.GTP.thr3-tRNA + 18 EF-Tu.GTP.thrU-tRNA + 72 EF-Tu.GTP.trpT-tRNA + 216 EF-Tu.GTP.tyr1-tRNA + 180 EF-Tu.GTP.val1-tRNA + 18 EF-Tu.GTP.val2-tRNA + 90 EF-Tu.GTP.val3-tRNA + 28440 mg2 + rib_ini_b0008_18 -> rib_70_elo1_b0008_18_cplx. tl_elo_b0008_18_rib1, no gene assigned.
- 5670 H2O + rib_70_elo1_b0008_18_cplx -> 5670 EF-G.GDP + 5670 EF-Tu.GDP + 648 ala1_tRNA + 54 ala2_tRNA + 288 arg1_tRNA + 198 asn1_tRNA + 378 asp1_tRNA + 54 cysT_tRNA + 18 fmet_tRNA + 252 gln1_tRNA + 18 gln2_tRNA + 450 glu1_tRNA + 270 gly1_tRNA + 36 glyU_tRNA + 11340 H+ + 36 hisR_tRNA + 468 ile1_tRNA + 432 leu1_tRNA + 36 leu2_tRNA + 108 leuU_tRNA + 396 lys1_tRNA + 72 met1_tRNA + 28440 mg2 + 126 phe1_tRNA + 11340 Phosphate + 144 pro1_tRNA + 18 pro2_tRNA + 18 proM_tRNA + rib_70_elo2_b0008_18_cplx + 72 ser1_tRNA + 90 ser2_tRNA + 18 ser3_tRNA + 36 serT_tRNA + 72 serV_tRNA + 216 thr1_tRNA + 54 thr2_tRNA + 18 thr3_tRNA + 18 thrU_tRNA + 72 trpT_tRNA + 216 tyr1_tRNA + 180 val1_tRNA + 18 val2_tRNA + 90 val3_tRNA. tl_elo_b0008_18_rib2, no gene assigned.
- Gly_RS_2gly_2amp + 2 glyU_tRNA -> Gly_RS_tetra_inact + 2 AMP C10H12N5O7P + 2 glyU_tRNA_gly + glyU_tRNA_min_slack + glyU_tRNA_max_slack + glyU_tRNA_min_slack + glyU_tRNA_max_slack. glyU_tRNA_CHARGa, no gene assigned.
- EF-Tu.GTP + glyU_tRNA_gly -> EF-Tu.GTP.glyU-tRNA. TC_glyU, no gene assigned.
- 316 EF-G.GTP + 36 EF-Tu.GTP.ala1-tRNA + 3 EF-Tu.GTP.ala2-tRNA + 16 EF-Tu.GTP.arg1-tRNA + 11 EF-Tu.GTP.asn1-tRNA + 21 EF-Tu.GTP.asp1-tRNA + 3 EF-Tu.GTP.cysT-tRNA + 14 EF-Tu.GTP.gln1-tRNA + EF-Tu.GTP.gln2-tRNA + 25 EF-Tu.GTP.glu1-tRNA + 15 EF-Tu.GTP.gly1-tRNA + 2 EF-Tu.GTP.glyU-tRNA + 2 EF-Tu.GTP.hisR-tRNA + 26 EF-Tu.GTP.ile1-tRNA + 25 EF-Tu.GTP.leu1-tRNA + 2 EF-Tu.GTP.leu2-tRNA + 6 EF-Tu.GTP.leuU-tRNA + 22 EF-Tu.GTP.lys1-tRNA + 4 EF-Tu.GTP.met1-tRNA + 7 EF-Tu.GTP.phe1-tRNA + 8 EF-Tu.GTP.pro1-tRNA + EF-Tu.GTP.pro2-tRNA + EF-Tu.GTP.proM-tRNA + 4 EF-Tu.GTP.ser1-tRNA + 5 EF-Tu.GTP.ser2-tRNA + EF-Tu.GTP.ser3-tRNA + 2 EF-Tu.GTP.serT-tRNA + 4 EF-Tu.GTP.serV-tRNA + 12 EF-Tu.GTP.thr1-tRNA + 3 EF-Tu.GTP.thr2-tRNA + EF-Tu.GTP.thr3-tRNA + EF-Tu.GTP.thrU-tRNA + 4 EF-Tu.GTP.trpT-tRNA + 12 EF-Tu.GTP.tyr1-tRNA + 10 EF-Tu.GTP.val1-tRNA + EF-Tu.GTP.val2-tRNA + 5 EF-Tu.GTP.val3-tRNA + 1580 mg2 + rib_ini_b0008_1 -> rib_70_elo1_b0008_1_cplx. tl_elo_b0008_1_rib1, no gene assigned.
- 315 H2O + rib_70_elo1_b0008_1_cplx -> 315 EF-G.GDP + 315 EF-Tu.GDP + 36 ala1_tRNA + 3 ala2_tRNA + 16 arg1_tRNA + 11 asn1_tRNA + 21 asp1_tRNA + 3 cysT_tRNA + fmet_tRNA + 14 gln1_tRNA + gln2_tRNA + 25 glu1_tRNA + 15 gly1_tRNA + 2 glyU_tRNA + 630 H+ + 2 hisR_tRNA + 26 ile1_tRNA + 24 leu1_tRNA + 2 leu2_tRNA + 6 leuU_tRNA + 22 lys1_tRNA + 4 met1_tRNA + 1580 mg2 + 7 phe1_tRNA + 630 Phosphate + 8 pro1_tRNA + pro2_tRNA + proM_tRNA + rib_70_elo2_b0008_1_cplx + 4 ser1_tRNA + 5 ser2_tRNA + ser3_tRNA + 2 serT_tRNA + 4 serV_tRNA + 12 thr1_tRNA + 3 thr2_tRNA + thr3_tRNA + thrU_tRNA + 4 trpT_tRNA + 12 tyr1_tRNA + 10 val1_tRNA + val2_tRNA + 5 val3_tRNA. tl_elo_b0008_1_rib2, no gene assigned.
- Gly_RS_gly_amp + glyU_tRNA -> Gly_RS_tetra_inact + AMP C10H12N5O7P + glyU_tRNA_gly. glyU_tRNA_CHARGb, no gene assigned.
- His_RS_his_amp + hisR_tRNA -> His_RS_dim_inact + AMP C10H12N5O7P + hisR_tRNA_his + hisR_tRNA_min_slack + hisR_tRNA_max_slack. hisR_tRNA_CHARGa, no gene assigned.
- His_RS_dim_inact -> His_RS_dim + His_RS_dim_Prot_min_slack + His_RS_dim_Prot_max_slack. His_RS_dim_RECYCL, no gene assigned.
- 2 HisS_mono <-> His_RS_dim. HisS_RS_DIM, no gene assigned.
- His_RS_dim + ATP C10H12N5O13P3 + H2O + his-L -> His_RS_his_amp + H+ + Diphosphate. His_RS_CHARGa, no gene assigned.
- His_RS_dim + 2 ATP C10H12N5O13P3 + 2 H2O + 2 his-L -> His_RS_2his_2amp + 2 H+ + 2 Diphosphate. His_RS_CHARGb, no gene assigned.
- His_RS_2his_2amp + 2 hisR_tRNA -> His_RS_dim_inact + 2 AMP C10H12N5O7P + 2 hisR_tRNA_his. hisR_tRNA_CHARGb, no gene assigned.
- EF-Tu.GTP + hisR_tRNA_his -> EF-Tu.GTP.hisR-tRNA. TC_hisR, no gene assigned.
- 2844 EF-G.GTP + 324 EF-Tu.GTP.ala1-tRNA + 27 EF-Tu.GTP.ala2-tRNA + 144 EF-Tu.GTP.arg1-tRNA + 99 EF-Tu.GTP.asn1-tRNA + 189 EF-Tu.GTP.asp1-tRNA + 27 EF-Tu.GTP.cysT-tRNA + 126 EF-Tu.GTP.gln1-tRNA + 9 EF-Tu.GTP.gln2-tRNA + 225 EF-Tu.GTP.glu1-tRNA + 135 EF-Tu.GTP.gly1-tRNA + 18 EF-Tu.GTP.glyU-tRNA + 18 EF-Tu.GTP.hisR-tRNA + 234 EF-Tu.GTP.ile1-tRNA + 225 EF-Tu.GTP.leu1-tRNA + 18 EF-Tu.GTP.leu2-tRNA + 54 EF-Tu.GTP.leuU-tRNA + 198 EF-Tu.GTP.lys1-tRNA + 36 EF-Tu.GTP.met1-tRNA + 63 EF-Tu.GTP.phe1-tRNA + 72 EF-Tu.GTP.pro1-tRNA + 9 EF-Tu.GTP.pro2-tRNA + 9 EF-Tu.GTP.proM-tRNA + 36 EF-Tu.GTP.ser1-tRNA + 45 EF-Tu.GTP.ser2-tRNA + 9 EF-Tu.GTP.ser3-tRNA + 18 EF-Tu.GTP.serT-tRNA + 36 EF-Tu.GTP.serV-tRNA + 108 EF-Tu.GTP.thr1-tRNA + 27 EF-Tu.GTP.thr2-tRNA + 9 EF-Tu.GTP.thr3-tRNA + 9 EF-Tu.GTP.thrU-tRNA + 36 EF-Tu.GTP.trpT-tRNA + 108 EF-Tu.GTP.tyr1-tRNA + 90 EF-Tu.GTP.val1-tRNA + 9 EF-Tu.GTP.val2-tRNA + 45 EF-Tu.GTP.val3-tRNA + 14220 mg2 + rib_ini_b0008_9 -> rib_70_elo1_b0008_9_cplx. tl_elo_b0008_9_rib1, no gene assigned.
- 2835 H2O + rib_70_elo1_b0008_9_cplx -> 2835 EF-G.GDP + 2835 EF-Tu.GDP + 324 ala1_tRNA + 27 ala2_tRNA + 144 arg1_tRNA + 99 asn1_tRNA + 189 asp1_tRNA + 27 cysT_tRNA + 9 fmet_tRNA + 126 gln1_tRNA + 9 gln2_tRNA + 225 glu1_tRNA + 135 gly1_tRNA + 18 glyU_tRNA + 5670 H+ + 18 hisR_tRNA + 234 ile1_tRNA + 216 leu1_tRNA + 18 leu2_tRNA + 54 leuU_tRNA + 198 lys1_tRNA + 36 met1_tRNA + 14220 mg2 + 63 phe1_tRNA + 5670 Phosphate + 72 pro1_tRNA + 9 pro2_tRNA + 9 proM_tRNA + rib_70_elo2_b0008_9_cplx + 36 ser1_tRNA + 45 ser2_tRNA + 9 ser3_tRNA + 18 serT_tRNA + 36 serV_tRNA + 108 thr1_tRNA + 27 thr2_tRNA + 9 thr3_tRNA + 9 thrU_tRNA + 36 trpT_tRNA + 108 tyr1_tRNA + 90 val1_tRNA + 9 val2_tRNA + 45 val3_tRNA. tl_elo_b0008_9_rib2, no gene assigned.
- Leu_RS_leu_amp + leu1_tRNA -> LeuS_mono_inact + AMP C10H12N5O7P + leu1_tRNA_leu + leu1_tRNA_min_slack + leu1_tRNA_max_slack. leu1_tRNA_CHARG, no gene assigned.
- LeuS_mono_inact -> LeuS_mono + LeuS_mono_Prot_min_slack + LeuS_mono_Prot_max_slack. LeuS_mono_RECYCL, no gene assigned.
- LeuS_mono + ATP C10H12N5O13P3 + H2O + leu-L -> Leu_RS_leu_amp + H+ + Diphosphate. Leu_RS_CHARG, no gene assigned.
- Leu_RS_leu_amp + leu2_tRNA -> LeuS_mono_inact + AMP C10H12N5O7P + leu2_tRNA_leu + leu2_tRNA_min_slack + leu2_tRNA_max_slack. leu2_tRNA_CHARG, no gene assigned.
- EF-Tu.GTP + leu2_tRNA_leu -> EF-Tu.GTP.leu2-tRNA. TC_leu2, no gene assigned.
- 375 EF-G.GTP + 24 EF-Tu.GTP.ala1-tRNA + 3 EF-Tu.GTP.ala2-tRNA + 25 EF-Tu.GTP.arg1-tRNA + EF-Tu.GTP.argU-tRNA + EF-Tu.GTP.argW-tRNA + 8 EF-Tu.GTP.asn1-tRNA + 20 EF-Tu.GTP.asp1-tRNA + 10 EF-Tu.GTP.cysT-tRNA + 17 EF-Tu.GTP.gln1-tRNA + 6 EF-Tu.GTP.gln2-tRNA + 31 EF-Tu.GTP.glu1-tRNA + 49 EF-Tu.GTP.gly1-tRNA + 3 EF-Tu.GTP.glyT-tRNA + EF-Tu.GTP.glyU-tRNA + 10 EF-Tu.GTP.hisR-tRNA + 13 EF-Tu.GTP.ile1-tRNA + 15 EF-Tu.GTP.leu1-tRNA + EF-Tu.GTP.leu2-tRNA + 4 EF-Tu.GTP.leuU-tRNA + EF-Tu.GTP.leuW-tRNA + 2 EF-Tu.GTP.leuZ-tRNA + 26 EF-Tu.GTP.lys1-tRNA + 6 EF-Tu.GTP.met1-tRNA + 17 EF-Tu.GTP.phe1-tRNA + 12 EF-Tu.GTP.pro1-tRNA + EF-Tu.GTP.pro2-tRNA + 3 EF-Tu.GTP.proM-tRNA + 2 EF-Tu.GTP.ser1-tRNA + 2 EF-Tu.GTP.ser2-tRNA + EF-Tu.GTP.ser3-tRNA + EF-Tu.GTP.serT-tRNA + 6 EF-Tu.GTP.serV-tRNA + 10 EF-Tu.GTP.thr1-tRNA + 3 EF-Tu.GTP.thr2-tRNA + 2 EF-Tu.GTP.thr3-tRNA + 3 EF-Tu.GTP.thrU-tRNA + 10 EF-Tu.GTP.tyr1-tRNA + 9 EF-Tu.GTP.val1-tRNA + 6 EF-Tu.GTP.val2-tRNA + 10 EF-Tu.GTP.val3-tRNA + 1875 mg2 + rib_ini_b0015_1 -> rib_70_elo1_b0015_1_cplx. tl_elo_b0015_1_rib1, no gene assigned.
- 374 H2O + rib_70_elo1_b0015_1_cplx -> 374 EF-G.GDP + 374 EF-Tu.GDP + 24 ala1_tRNA + 3 ala2_tRNA + 24 arg1_tRNA + argU_tRNA + argW_tRNA + 8 asn1_tRNA + 20 asp1_tRNA + 10 cysT_tRNA + fmet_tRNA + 17 gln1_tRNA + 6 gln2_tRNA + 31 glu1_tRNA + 49 gly1_tRNA + 3 glyT_tRNA + glyU_tRNA + 748 H+ + 10 hisR_tRNA + 13 ile1_tRNA + 15 leu1_tRNA + leu2_tRNA + 4 leuU_tRNA + leuW_tRNA + 2 leuZ_tRNA + 26 lys1_tRNA + 6 met1_tRNA + 1875 mg2 + 17 phe1_tRNA + 748 Phosphate + 12 pro1_tRNA + pro2_tRNA + 3 proM_tRNA + rib_70_elo2_b0015_1_cplx + 2 ser1_tRNA + 2 ser2_tRNA + ser3_tRNA + serT_tRNA + 6 serV_tRNA + 10 thr1_tRNA + 3 thr2_tRNA + 2 thr3_tRNA + 3 thrU_tRNA + 10 tyr1_tRNA + 9 val1_tRNA + 6 val2_tRNA + 10 val3_tRNA. tl_elo_b0015_1_rib2, no gene assigned.
- Gly_RS_gly_amp + glyT_tRNA -> Gly_RS_tetra_inact + AMP C10H12N5O7P + glyT_tRNA_gly. glyT_tRNA_CHARGb, no gene assigned.
- Leu_RS_leu_amp + leuU_tRNA -> LeuS_mono_inact + AMP C10H12N5O7P + leuU_tRNA_leu + leuU_tRNA_min_slack + leuU_tRNA_max_slack. leuU_tRNA_CHARG, no gene assigned.
- EF-Tu.GTP + leuU_tRNA_leu -> EF-Tu.GTP.leuU-tRNA. TC_leuU, no gene assigned.
- 11466 EF-G.GTP + 1134 EF-Tu.GTP.ala1-tRNA + 126 EF-Tu.GTP.ala2-tRNA + 450 EF-Tu.GTP.arg1-tRNA + 468 EF-Tu.GTP.asn1-tRNA + 990 EF-Tu.GTP.asp1-tRNA + 18 EF-Tu.GTP.cysT-tRNA + 630 EF-Tu.GTP.gln1-tRNA + 36 EF-Tu.GTP.gln2-tRNA + 900 EF-Tu.GTP.glu1-tRNA + 828 EF-Tu.GTP.gly1-tRNA + 18 EF-Tu.GTP.glyU-tRNA + 144 EF-Tu.GTP.hisR-tRNA + 774 EF-Tu.GTP.ile1-tRNA + 18 EF-Tu.GTP.ile2-tRNA + 810 EF-Tu.GTP.leu1-tRNA + 18 EF-Tu.GTP.leuU-tRNA + 36 EF-Tu.GTP.leuW-tRNA + 900 EF-Tu.GTP.lys1-tRNA + 252 EF-Tu.GTP.met1-tRNA + 270 EF-Tu.GTP.phe1-tRNA + 342 EF-Tu.GTP.pro1-tRNA + 36 EF-Tu.GTP.pro2-tRNA + 36 EF-Tu.GTP.proM-tRNA + 108 EF-Tu.GTP.ser1-tRNA + 252 EF-Tu.GTP.ser2-tRNA + 90 EF-Tu.GTP.serV-tRNA + 396 EF-Tu.GTP.thr1-tRNA + 324 EF-Tu.GTP.thr2-tRNA + 72 EF-Tu.GTP.thr3-tRNA + 18 EF-Tu.GTP.trpT-tRNA + 126 EF-Tu.GTP.tyr1-tRNA + 360 EF-Tu.GTP.val1-tRNA + 54 EF-Tu.GTP.val2-tRNA + 432 EF-Tu.GTP.val3-tRNA + 57330 mg2 + rib_ini_b0014_18 -> rib_70_elo1_b0014_18_cplx. tl_elo_b0014_18_rib1, no gene assigned.
- 11448 H2O + rib_70_elo1_b0014_18_cplx -> 11448 EF-G.GDP + 11448 EF-Tu.GDP + 1134 ala1_tRNA + 126 ala2_tRNA + 450 arg1_tRNA + 468 asn1_tRNA + 990 asp1_tRNA + 18 cysT_tRNA + 18 fmet_tRNA + 630 gln1_tRNA + 36 gln2_tRNA + 900 glu1_tRNA + 828 gly1_tRNA + 18 glyU_tRNA + 22896 H+ + 144 hisR_tRNA + 774 ile1_tRNA + 18 ile2_tRNA + 810 leu1_tRNA + 18 leuU_tRNA + 36 leuW_tRNA + 882 lys1_tRNA + 252 met1_tRNA + 57330 mg2 + 270 phe1_tRNA + 22896 Phosphate + 342 pro1_tRNA + 36 pro2_tRNA + 36 proM_tRNA + rib_70_elo2_b0014_18_cplx + 108 ser1_tRNA + 252 ser2_tRNA + 90 serV_tRNA + 396 thr1_tRNA + 324 thr2_tRNA + 72 thr3_tRNA + 18 trpT_tRNA + 126 tyr1_tRNA + 360 val1_tRNA + 54 val2_tRNA + 432 val3_tRNA. tl_elo_b0014_18_rib2, no gene assigned.
- Leu_RS_leu_amp + leuW_tRNA -> LeuS_mono_inact + AMP C10H12N5O7P + leuW_tRNA_leu + leuW_tRNA_min_slack + leuW_tRNA_max_slack. leuW_tRNA_CHARG, no gene assigned.
- EF-Tu.GTP + leuW_tRNA_leu -> EF-Tu.GTP.leuW-tRNA. TC_leuW, no gene assigned.
- 637 EF-G.GTP + 63 EF-Tu.GTP.ala1-tRNA + 7 EF-Tu.GTP.ala2-tRNA + 25 EF-Tu.GTP.arg1-tRNA + 26 EF-Tu.GTP.asn1-tRNA + 55 EF-Tu.GTP.asp1-tRNA + EF-Tu.GTP.cysT-tRNA + 35 EF-Tu.GTP.gln1-tRNA + 2 EF-Tu.GTP.gln2-tRNA + 50 EF-Tu.GTP.glu1-tRNA + 46 EF-Tu.GTP.gly1-tRNA + EF-Tu.GTP.glyU-tRNA + 8 EF-Tu.GTP.hisR-tRNA + 43 EF-Tu.GTP.ile1-tRNA + EF-Tu.GTP.ile2-tRNA + 45 EF-Tu.GTP.leu1-tRNA + EF-Tu.GTP.leuU-tRNA + 2 EF-Tu.GTP.leuW-tRNA + 50 EF-Tu.GTP.lys1-tRNA + 14 EF-Tu.GTP.met1-tRNA + 15 EF-Tu.GTP.phe1-tRNA + 19 EF-Tu.GTP.pro1-tRNA + 2 EF-Tu.GTP.pro2-tRNA + 2 EF-Tu.GTP.proM-tRNA + 6 EF-Tu.GTP.ser1-tRNA + 14 EF-Tu.GTP.ser2-tRNA + 5 EF-Tu.GTP.serV-tRNA + 22 EF-Tu.GTP.thr1-tRNA + 18 EF-Tu.GTP.thr2-tRNA + 4 EF-Tu.GTP.thr3-tRNA + EF-Tu.GTP.trpT-tRNA + 7 EF-Tu.GTP.tyr1-tRNA + 20 EF-Tu.GTP.val1-tRNA + 3 EF-Tu.GTP.val2-tRNA + 24 EF-Tu.GTP.val3-tRNA + 3185 mg2 + rib_ini_b0014_1 -> rib_70_elo1_b0014_1_cplx. tl_elo_b0014_1_rib1, no gene assigned.
- 636 H2O + rib_70_elo1_b0014_1_cplx -> 636 EF-G.GDP + 636 EF-Tu.GDP + 63 ala1_tRNA + 7 ala2_tRNA + 25 arg1_tRNA + 26 asn1_tRNA + 55 asp1_tRNA + cysT_tRNA + fmet_tRNA + 35 gln1_tRNA + 2 gln2_tRNA + 50 glu1_tRNA + 46 gly1_tRNA + glyU_tRNA + 1272 H+ + 8 hisR_tRNA + 43 ile1_tRNA + ile2_tRNA + 45 leu1_tRNA + leuU_tRNA + 2 leuW_tRNA + 49 lys1_tRNA + 14 met1_tRNA + 3185 mg2 + 15 phe1_tRNA + 1272 Phosphate + 19 pro1_tRNA + 2 pro2_tRNA + 2 proM_tRNA + rib_70_elo2_b0014_1_cplx + 6 ser1_tRNA + 14 ser2_tRNA + 5 serV_tRNA + 22 thr1_tRNA + 18 thr2_tRNA + 4 thr3_tRNA + trpT_tRNA + 7 tyr1_tRNA + 20 val1_tRNA + 3 val2_tRNA + 24 val3_tRNA. tl_elo_b0014_1_rib2, no gene assigned.
- leuW_tRNA + 0.1 leu1_tRNA_min_slack + 100000 leu1_tRNA_max_slack -> leu1_tRNA. leuW_to_leu1, no gene assigned.
- LysI_RS_lys_amp + lys1_tRNA -> LysI_RS_dim_inact + AMP C10H12N5O7P + lys1_tRNA_lys. lys1_tRNA1_CHARGa, no gene assigned.
- LysI_RS_dim_inact -> LysI_RS_dim + LysI_RS_dim_Prot_min_slack + LysI_RS_dim_Prot_max_slack. LysI_RS_dim_RECYCL, no gene assigned.
- 2 LysS_mono <-> LysI_RS_dim. LysS_RS_DIM, no gene assigned.
- LysI_RS_dim + ATP C10H12N5O13P3 + H2O + lys-L -> LysI_RS_lys_amp + H+ + Diphosphate. Lys_RSI_CHARGa, no gene assigned.
- LysI_RS_dim + 2 ATP C10H12N5O13P3 + 2 H2O + 2 lys-L -> LysI_RS_2lys_2amp + 2 H+ + 2 Diphosphate. Lys_RSI_CHARGb, no gene assigned.
- LysI_RS_2lys_2amp + 2 lys1_tRNA -> LysI_RS_dim_inact + 2 AMP C10H12N5O7P + 2 lys1_tRNA_lys. lys1_tRNA1_CHARGb, no gene assigned.
- EF-Tu.GTP + lys1_tRNA_lys -> EF-Tu.GTP.lys1-tRNA. TC_lys1, no gene assigned.
- 23569 EF-G.GTP + 2331 EF-Tu.GTP.ala1-tRNA + 259 EF-Tu.GTP.ala2-tRNA + 925 EF-Tu.GTP.arg1-tRNA + 962 EF-Tu.GTP.asn1-tRNA + 2035 EF-Tu.GTP.asp1-tRNA + 37 EF-Tu.GTP.cysT-tRNA + 1295 EF-Tu.GTP.gln1-tRNA + 74 EF-Tu.GTP.gln2-tRNA + 1850 EF-Tu.GTP.glu1-tRNA + 1702 EF-Tu.GTP.gly1-tRNA + 37 EF-Tu.GTP.glyU-tRNA + 296 EF-Tu.GTP.hisR-tRNA + 1591 EF-Tu.GTP.ile1-tRNA + 37 EF-Tu.GTP.ile2-tRNA + 1665 EF-Tu.GTP.leu1-tRNA + 37 EF-Tu.GTP.leuU-tRNA + 74 EF-Tu.GTP.leuW-tRNA + 1850 EF-Tu.GTP.lys1-tRNA + 518 EF-Tu.GTP.met1-tRNA + 555 EF-Tu.GTP.phe1-tRNA + 703 EF-Tu.GTP.pro1-tRNA + 74 EF-Tu.GTP.pro2-tRNA + 74 EF-Tu.GTP.proM-tRNA + 222 EF-Tu.GTP.ser1-tRNA + 518 EF-Tu.GTP.ser2-tRNA + 185 EF-Tu.GTP.serV-tRNA + 814 EF-Tu.GTP.thr1-tRNA + 666 EF-Tu.GTP.thr2-tRNA + 148 EF-Tu.GTP.thr3-tRNA + 37 EF-Tu.GTP.trpT-tRNA + 259 EF-Tu.GTP.tyr1-tRNA + 740 EF-Tu.GTP.val1-tRNA + 111 EF-Tu.GTP.val2-tRNA + 888 EF-Tu.GTP.val3-tRNA + 117845 mg2 + rib_ini_b0014_37 -> rib_70_elo1_b0014_37_cplx. tl_elo_b0014_37_rib1, no gene assigned.
- 23532 H2O + rib_70_elo1_b0014_37_cplx -> 23532 EF-G.GDP + 23532 EF-Tu.GDP + 2331 ala1_tRNA + 259 ala2_tRNA + 925 arg1_tRNA + 962 asn1_tRNA + 2035 asp1_tRNA + 37 cysT_tRNA + 37 fmet_tRNA + 1295 gln1_tRNA + 74 gln2_tRNA + 1850 glu1_tRNA + 1702 gly1_tRNA + 37 glyU_tRNA + 47064 H+ + 296 hisR_tRNA + 1591 ile1_tRNA + 37 ile2_tRNA + 1665 leu1_tRNA + 37 leuU_tRNA + 74 leuW_tRNA + 1813 lys1_tRNA + 518 met1_tRNA + 117845 mg2 + 555 phe1_tRNA + 47064 Phosphate + 703 pro1_tRNA + 74 pro2_tRNA + 74 proM_tRNA + rib_70_elo2_b0014_37_cplx + 222 ser1_tRNA + 518 ser2_tRNA + 185 serV_tRNA + 814 thr1_tRNA + 666 thr2_tRNA + 148 thr3_tRNA + 37 trpT_tRNA + 259 tyr1_tRNA + 740 val1_tRNA + 111 val2_tRNA + 888 val3_tRNA. tl_elo_b0014_37_rib2, no gene assigned.
- LysII_RS_lys_amp + lys1_tRNA -> LysII_RS_dim_inact + AMP C10H12N5O7P + lys1_tRNA_lys + lys1_tRNA_min_slack + lys1_tRNA_max_slack. lys1_tRNA2_CHARGa, no gene assigned.
- LysII_RS_dim_inact -> LysII_RS_dim + LysII_RS_dim_Prot_min_slack + LysII_RS_dim_Prot_max_slack. LysII_RS_dim_RECYCL, no gene assigned.
- 2 LysU_mono <-> LysII_RS_dim. LYSII_RS_DIM, no gene assigned.
- LysII_RS_dim + ATP C10H12N5O13P3 + H2O + lys-L -> LysII_RS_lys_amp + H+ + Diphosphate. Lys_RSII_CHARGa, no gene assigned.
- LysII_RS_dim + 2 ATP C10H12N5O13P3 + 2 H2O + 2 lys-L -> LysII_RS_2lys_2amp + 2 H+ + 2 Diphosphate. Lys_RSII_CHARGb, no gene assigned.
- LysII_RS_2lys_2amp + 2 lys1_tRNA -> LysII_RS_dim_inact + 2 AMP C10H12N5O7P + 2 lys1_tRNA_lys + lys1_tRNA_min_slack + lys1_tRNA_max_slack. lys1_tRNA2_CHARGb, no gene assigned.
- lysQ_tRNA + 0.1 lys1_tRNA_min_slack + 100000 lys1_tRNA_max_slack + 0.1 lys1_tRNA_min_slack + 100000 lys1_tRNA_max_slack -> lys1_tRNA. lysQ_to_lys1, no gene assigned.
- lysT_tRNA + 0.1 lys1_tRNA_min_slack + 100000 lys1_tRNA_max_slack + 0.1 lys1_tRNA_min_slack + 100000 lys1_tRNA_max_slack -> lys1_tRNA. lysT_to_lys1, no gene assigned.
- lysV_tRNA + 0.1 lys1_tRNA_min_slack + 100000 lys1_tRNA_max_slack + 0.1 lys1_tRNA_min_slack + 100000 lys1_tRNA_max_slack -> lys1_tRNA. lysV_to_lys1, no gene assigned.
- lysW_tRNA + 0.1 lys1_tRNA_min_slack + 100000 lys1_tRNA_max_slack + 0.1 lys1_tRNA_min_slack + 100000 lys1_tRNA_max_slack -> lys1_tRNA. lysW_to_lys1, no gene assigned.
- lysY_tRNA + 0.1 lys1_tRNA_min_slack + 100000 lys1_tRNA_max_slack + 0.1 lys1_tRNA_min_slack + 100000 lys1_tRNA_max_slack -> lys1_tRNA. lysY_to_lys1, no gene assigned.
- lysZ_tRNA + 0.1 lys1_tRNA_min_slack + 100000 lys1_tRNA_max_slack + 0.1 lys1_tRNA_min_slack + 100000 lys1_tRNA_max_slack -> lys1_tRNA. lysZ_to_lys1, no gene assigned.
- LysII_RS_dim + LysII_RS_dim_Prot_min_slack + 100000 LysII_RS_dim_Prot_max_slack ->. DM_LysII_RS_dim, no gene assigned.
- FusA_mono + GTP C10H12N5O14P3 + H2O + mg2 -> EF-G.GDP + H+ + Phosphate. EF-G_FORM, no gene assigned.
- GroL_(14) + 7 ADP C10H12N5O10P2 + cisGroES_hepta + 7 mg2 -> GroEL.(7)ADP.cisGroES. GroEL.(7)ADP.cisGroES_FORM, no gene assigned.
- GroEL.(7)ADP.transGroES <-> GroEL.(7)ADP.cisGroES. GroEL.(7)ADP.cisGroES_CONV, no gene assigned.
- GroEL.(7)ADP.cisGroES + RI_50 + 7 ATP C10H12N5O13P3 + transGroES_hepta -> GroEL.(7)ATP.transGroES_RI_50_cplx + 7 ADP C10H12N5O10P2 + cisGroES_hepta. Rib_50_ass2b_1, no gene assigned.
- GroEL.(7)ATP.transGroES_RI_50_cplx + 7 H2O -> GroEL.(7)ADP.transGroES_RI_50_cplx + 7 H+ + 7 Phosphate. Rib_50_ass2b_2, no gene assigned.
- GroEL.(7)ADP.transGroES_RI_50_cplx -> GroEL.(7)ADP.transGroES + RI_50*. Rib_50_ass2b_3, no gene assigned.
- RI_50* + RplF_mono_spmd + RplN_mono + RplO_mono_spmd + RplP_mono [me] + RplR_mono_spmd + RplY_mono + RpmA_mono + RpmB_mono + RpmD_mono + RpmE_mono + RpmF_mono + RpmI_mono + RpmJ_mono + Tig_mono + 111 mg2 -> rib_50_inact. Rib_50_ass3, no gene assigned.
- rib_50_inact -> rib_50 + rib_50_Prot_min_slack + rib_50_Prot_max_slack. rib_50_RECYCL, no gene assigned.
- b0007_mRNA_1 + 14 fmet_tRNA_met + 14 H2O + 14 rib_30_ini + 14 rib_50 -> 14 IF1_inact + 14 IF2-GDP + 14 IF3_inact + 14 H+ + 14 Phosphate + rib_ini_b0007_14. tl_ini_b0007_14_rib, no gene assigned.
- b0007_mRNA_1 + fmet_tRNA_met + H2O + rib_30_ini + rib_50 -> IF1_inact + IF2-GDP + IF3_inact + H+ + Phosphate + rib_ini_b0007_1. tl_ini_b0007_1_rib, no gene assigned.
- b0007_mRNA_1 + 28 fmet_tRNA_met + 28 H2O + 28 rib_30_ini + 28 rib_50 -> 28 IF1_inact + 28 IF2-GDP + 28 IF3_inact + 28 H+ + 28 Phosphate + rib_ini_b0007_28. tl_ini_b0007_28_rib, no gene assigned.
- b0008_mRNA_1 + 18 fmet_tRNA_met + 18 H2O + 18 rib_30_ini + 18 rib_50 -> 18 IF1_inact + 18 IF2-GDP + 18 IF3_inact + 18 H+ + 18 Phosphate + rib_ini_b0008_18. tl_ini_b0008_18_rib, no gene assigned.
- b0008_mRNA_1 + fmet_tRNA_met + H2O + rib_30_ini + rib_50 -> IF1_inact + IF2-GDP + IF3_inact + H+ + Phosphate + rib_ini_b0008_1. tl_ini_b0008_1_rib, no gene assigned.
- b0008_mRNA_1 + 9 fmet_tRNA_met + 9 H2O + 9 rib_30_ini + 9 rib_50 -> 9 IF1_inact + 9 IF2-GDP + 9 IF3_inact + 9 H+ + 9 Phosphate + rib_ini_b0008_9. tl_ini_b0008_9_rib, no gene assigned.
- b0014_mRNA_1 + 18 fmet_tRNA_met + 18 H2O + 18 rib_30_ini + 18 rib_50 -> 18 IF1_inact + 18 IF2-GDP + 18 IF3_inact + 18 H+ + 18 Phosphate + rib_ini_b0014_18. tl_ini_b0014_18_rib, no gene assigned.
- b0014_mRNA_1 + fmet_tRNA_met + H2O + rib_30_ini + rib_50 -> IF1_inact + IF2-GDP + IF3_inact + H+ + Phosphate + rib_ini_b0014_1. tl_ini_b0014_1_rib, no gene assigned.
- b0014_mRNA_1 + 37 fmet_tRNA_met + 37 H2O + 37 rib_30_ini + 37 rib_50 -> 37 IF1_inact + 37 IF2-GDP + 37 IF3_inact + 37 H+ + 37 Phosphate + rib_ini_b0014_37. tl_ini_b0014_37_rib, no gene assigned.
- b0015_mRNA_1 + 11 fmet_tRNA_met + 11 H2O + 11 rib_30_ini + 11 rib_50 -> 11 IF1_inact + 11 IF2-GDP + 11 IF3_inact + 11 H+ + 11 Phosphate + rib_ini_b0015_11. tl_ini_b0015_11_rib, no gene assigned.
- b0015_mRNA_1 + fmet_tRNA_met + H2O + rib_30_ini + rib_50 -> IF1_inact + IF2-GDP + IF3_inact + H+ + Phosphate + rib_ini_b0015_1. tl_ini_b0015_1_rib, no gene assigned.
- b0015_mRNA_1 + 22 fmet_tRNA_met + 22 H2O + 22 rib_30_ini + 22 rib_50 -> 22 IF1_inact + 22 IF2-GDP + 22 IF3_inact + 22 H+ + 22 Phosphate + rib_ini_b0015_22. tl_ini_b0015_22_rib, no gene assigned.
- 8250 EF-G.GTP + 528 EF-Tu.GTP.ala1-tRNA + 66 EF-Tu.GTP.ala2-tRNA + 550 EF-Tu.GTP.arg1-tRNA + 22 EF-Tu.GTP.argU-tRNA + 22 EF-Tu.GTP.argW-tRNA + 176 EF-Tu.GTP.asn1-tRNA + 440 EF-Tu.GTP.asp1-tRNA + 220 EF-Tu.GTP.cysT-tRNA + 374 EF-Tu.GTP.gln1-tRNA + 132 EF-Tu.GTP.gln2-tRNA + 682 EF-Tu.GTP.glu1-tRNA + 1078 EF-Tu.GTP.gly1-tRNA + 66 EF-Tu.GTP.glyT-tRNA + 22 EF-Tu.GTP.glyU-tRNA + 220 EF-Tu.GTP.hisR-tRNA + 286 EF-Tu.GTP.ile1-tRNA + 330 EF-Tu.GTP.leu1-tRNA + 22 EF-Tu.GTP.leu2-tRNA + 88 EF-Tu.GTP.leuU-tRNA + 22 EF-Tu.GTP.leuW-tRNA + 44 EF-Tu.GTP.leuZ-tRNA + 572 EF-Tu.GTP.lys1-tRNA + 132 EF-Tu.GTP.met1-tRNA + 374 EF-Tu.GTP.phe1-tRNA + 264 EF-Tu.GTP.pro1-tRNA + 22 EF-Tu.GTP.pro2-tRNA + 66 EF-Tu.GTP.proM-tRNA + 44 EF-Tu.GTP.ser1-tRNA + 44 EF-Tu.GTP.ser2-tRNA + 22 EF-Tu.GTP.ser3-tRNA + 22 EF-Tu.GTP.serT-tRNA + 132 EF-Tu.GTP.serV-tRNA + 220 EF-Tu.GTP.thr1-tRNA + 66 EF-Tu.GTP.thr2-tRNA + 44 EF-Tu.GTP.thr3-tRNA + 66 EF-Tu.GTP.thrU-tRNA + 220 EF-Tu.GTP.tyr1-tRNA + 198 EF-Tu.GTP.val1-tRNA + 132 EF-Tu.GTP.val2-tRNA + 220 EF-Tu.GTP.val3-tRNA + 41250 mg2 + rib_ini_b0015_22 -> rib_70_elo1_b0015_22_cplx. tl_elo_b0015_22_rib1, no gene assigned.
- 8228 H2O + rib_70_elo1_b0015_22_cplx -> 8228 EF-G.GDP + 8228 EF-Tu.GDP + 528 ala1_tRNA + 66 ala2_tRNA + 528 arg1_tRNA + 22 argU_tRNA + 22 argW_tRNA + 176 asn1_tRNA + 440 asp1_tRNA + 220 cysT_tRNA + 22 fmet_tRNA + 374 gln1_tRNA + 132 gln2_tRNA + 682 glu1_tRNA + 1078 gly1_tRNA + 66 glyT_tRNA + 22 glyU_tRNA + 16456 H+ + 220 hisR_tRNA + 286 ile1_tRNA + 330 leu1_tRNA + 22 leu2_tRNA + 88 leuU_tRNA + 22 leuW_tRNA + 44 leuZ_tRNA + 572 lys1_tRNA + 132 met1_tRNA + 41250 mg2 + 374 phe1_tRNA + 16456 Phosphate + 264 pro1_tRNA + 22 pro2_tRNA + 66 proM_tRNA + rib_70_elo2_b0015_22_cplx + 44 ser1_tRNA + 44 ser2_tRNA + 22 ser3_tRNA + 22 serT_tRNA + 132 serV_tRNA + 220 thr1_tRNA + 66 thr2_tRNA + 44 thr3_tRNA + 66 thrU_tRNA + 220 tyr1_tRNA + 198 val1_tRNA + 132 val2_tRNA + 220 val3_tRNA. tl_elo_b0015_22_rib2, no gene assigned.
- Leu_RS_leu_amp + leuZ_tRNA -> LeuS_mono_inact + AMP C10H12N5O7P + leuZ_tRNA_leu + leuZ_tRNA_min_slack + leuZ_tRNA_max_slack. leuZ_tRNA_CHARG, no gene assigned.
- EF-Tu.GTP + leuZ_tRNA_leu -> EF-Tu.GTP.leuZ-tRNA. TC_leuZ, no gene assigned.
- 4257 EF-G.GTP + 418 EF-Tu.GTP.ala1-tRNA + 121 EF-Tu.GTP.ala2-tRNA + 143 EF-Tu.GTP.arg1-tRNA + 11 EF-Tu.GTP.argX-tRNA + 99 EF-Tu.GTP.asn1-tRNA + 110 EF-Tu.GTP.asp1-tRNA + 33 EF-Tu.GTP.cysT-tRNA + 33 EF-Tu.GTP.gln1-tRNA + 33 EF-Tu.GTP.gln2-tRNA + 99 EF-Tu.GTP.glu1-tRNA + 231 EF-Tu.GTP.gly1-tRNA + 66 EF-Tu.GTP.glyT-tRNA + 99 EF-Tu.GTP.glyU-tRNA + 88 EF-Tu.GTP.hisR-tRNA + 429 EF-Tu.GTP.ile1-tRNA + 11 EF-Tu.GTP.ile2-tRNA + 341 EF-Tu.GTP.leu1-tRNA + 165 EF-Tu.GTP.leu2-tRNA + 110 EF-Tu.GTP.leuU-tRNA + 11 EF-Tu.GTP.leuW-tRNA + 77 EF-Tu.GTP.leuZ-tRNA + 121 EF-Tu.GTP.lys1-tRNA + 110 EF-Tu.GTP.met1-tRNA + 198 EF-Tu.GTP.phe1-tRNA + 88 EF-Tu.GTP.pro1-tRNA + 22 EF-Tu.GTP.pro2-tRNA + 55 EF-Tu.GTP.proM-tRNA + 11 EF-Tu.GTP.ser1-tRNA + 55 EF-Tu.GTP.ser2-tRNA + 55 EF-Tu.GTP.ser3-tRNA + 33 EF-Tu.GTP.serT-tRNA + 110 EF-Tu.GTP.serV-tRNA + 33 EF-Tu.GTP.thr1-tRNA + 66 EF-Tu.GTP.thr2-tRNA + 44 EF-Tu.GTP.thr3-tRNA + 88 EF-Tu.GTP.trpT-tRNA + 88 EF-Tu.GTP.tyr1-tRNA + 176 EF-Tu.GTP.val1-tRNA + 66 EF-Tu.GTP.val2-tRNA + 110 EF-Tu.GTP.val3-tRNA + 21285 mg2 + rib_ini_b0019_11 -> rib_70_elo1_b0019_11_cplx. tl_elo_b0019_11_rib1, no gene assigned.
- 4246 H2O + rib_70_elo1_b0019_11_cplx -> 4246 EF-G.GDP + 4246 EF-Tu.GDP + 418 ala1_tRNA + 121 ala2_tRNA + 143 arg1_tRNA + 11 argX_tRNA + 99 asn1_tRNA + 110 asp1_tRNA + 33 cysT_tRNA + 11 fmet_tRNA + 33 gln1_tRNA + 33 gln2_tRNA + 99 glu1_tRNA + 231 gly1_tRNA + 66 glyT_tRNA + 99 glyU_tRNA + 8492 H+ + 88 hisR_tRNA + 429 ile1_tRNA + 11 ile2_tRNA + 341 leu1_tRNA + 165 leu2_tRNA + 110 leuU_tRNA + 11 leuW_tRNA + 77 leuZ_tRNA + 121 lys1_tRNA + 110 met1_tRNA + 21285 mg2 + 198 phe1_tRNA + 8492 Phosphate + 88 pro1_tRNA + 22 pro2_tRNA + 55 proM_tRNA + rib_70_elo2_b0019_11_cplx + 11 ser1_tRNA + 55 ser2_tRNA + 55 ser3_tRNA + 33 serT_tRNA + 110 serV_tRNA + 33 thr1_tRNA + 66 thr2_tRNA + 44 thr3_tRNA + 88 trpT_tRNA + 88 tyr1_tRNA + 176 val1_tRNA + 66 val2_tRNA + 99 val3_tRNA. tl_elo_b0019_11_rib2, no gene assigned.
- leuZ_tRNA + 0.1 leu2_tRNA_min_slack + 100000 leu2_tRNA_max_slack -> leu2_tRNA. leuZ_to_leu2, no gene assigned.
- GroL_(14) + 7 ADP C10H12N5O10P2 + 7 mg2 + transGroES_hepta -> GroEL.(7)ADP.transGroES. GroEL.(7)ADP.transGroES_FORM, no gene assigned.
- RnpA_mono + RnpB_RNA + 2 mg2 <-> RNase_P_cplx. RNase_P_FORM, no gene assigned.